One subsystem of AGORA2 Staphylococcus aureus subsp aureus IS 250, a genome-scale metabolic model of Staphylococcus aureus subsp aureus IS 250, version 2.01: 9 reactions and 6 genes.

- ATP + NAD+ => ADP + H+ + NADP+ in the cytosol. NAD Kinase (EC 2.7.1.23), encoded by IS250_RS11325. Rhea 18632; KEGG R00104; MetaNetX MNXR101882.
- dTTP + NAD+ => dTDP + H+ + NADP+ in the cytosol. NAD kinase (dTTP) (EC 2.7.1.23), encoded by IS250_RS11325. MetaNetX MNXR94325.
- phosphate + N-Ribosylnicotinamide <=> H+ + Nicotinamide + alpha-D-Ribose 1-phosphate in the cytosol. Purine-Nucleoside Phosphorylase (EC 2.4.2.-, 2.4.2.1), encoded by IS250_RS08610. KEGG R02294; MetaNetX MNXR103048.
- H2O + Nicotinamide => Nicotinate + Ammonium in the cytosol. nicotinamidase (EC 3.5.1.19), encoded by IS250_RS06695. MetaNetX MNXR83458.
- H+ + Nicotinate + 5-Phospho-alpha-D-ribose 1-diphosphate => Nicotinate D-ribonucleotide + Diphosphate in the cytosol. NAPRTase (EC 2.4.2.11), encoded by IS250_RS06715. MetaNetX MNXR101910.
- ATP + H+ + Nicotinate D-ribonucleotide => Deamino-NAD+ + Diphosphate in the cytosol. Nicotinate-Nucleotide Adenylyltransferase (EC 2.7.7.1, 2.7.7.18), encoded by 904789.3.1682_4.peg. Rhea 22863; KEGG R03005; MetaNetX MNXR101978.
- ATP + Deamino-NAD+ + Ammonium => AMP + H+ + NAD+ + Diphosphate in the cytosol. NAD synthase (nh3) (EC 6.3.1.5, 6.3.5.1), encoded by 904789.3.986.peg. Rhea 21191; KEGG R00189; MetaNetX MNXR101897.
- 5,6-Dimethylbenzimidazole + Nicotinate D-ribonucleotide => N1-(5-Phospho-alpha-D-ribosyl)-5,6-dimethylbenzimidazole + H+ + Nicotinate in the cytosol. Nicotinate-nucleotide dimethylbenzimidazole phosphoribosyltransferase (EC 2.4.2.21), no gene assigned. MetaNetX MNXR3837.
- H+ + Nicotinate + alpha-D-Ribose 1-phosphate <=> Nicotinate D-ribonucleoside + phosphate in the cytosol. nucleotide phosphatase (EC 2.4.2.1), encoded by IS250_RS08610. MetaNetX MNXR3856.

Subsystem: NAD metabolism